Reactions with no subsystem in an organism or community that the file does not name (part 1 of 2)
Subsystem of iUL909 (iAMB-RWTH-Aachen/Opol-GSMM), a genome-scale metabolic model of an organism or community that the file does not name. It holds 472 reactions and 254 genes.

reaction | equation | compartment | EC | gene rule | PMID
ACOHT | Acetyl-CoA + Ethanol => ethylacetate + CoA | cytosol | 2.3.1.84 | - | -
NFORTYRS | 10-Formyltetrahydrofolate + L-Tyrosine => N-Formyl-L-tyrosine + H+ + Tetrahydrofolate | cytosol | - | - | -
COF | 1e-06 Biotin [cytosol] + 1e-06 CoA [cytosol] + 1e-06 FAD [cytosol] + 1e-06 FMN [cytosol] + 1e-06 Reduced glutathione [cytosol] + 1e-06 NAD+ [cytosol] + 1e-06 NADP [cytosol] + 1e-06 Protoheme [mitochondrion] + 1e-06 Ubiquinone-6 [mitochondrion] + 1e-06 Tetrahydrofolate [cytosol] + 1e-06 Thiamine [cytosol] => Cofactors and small molecules [cytosol] | several | - | - | -
BIOMASS | 0.369 Carbohydrates + 0.0013 DNA + 0.062 Lipids + 0.37 Protein + 0.066 RNA + 71.98 ATP + Cofactors and small molecules + 71.98 H2O => 71.98 ADP + Biomass + 71.98 H+ + 71.98 Phosphate | cytosol | - | - | -
BIOMASS8020 | 0.359 Carbohydrates + 0.001 DNA + 0.088 Lipids + 0.349 Protein + 0.05 RNA + 104.7 ATP + Cofactors and small molecules + 104.7 H2O => 104.7 ADP + Biomass + 104.7 H+ + 104.7 Phosphate | cytosol | - | - | - Closed in the default model.
BIOMASS6040 | 0.304 Carbohydrates + 0.0015 DNA + 0.065 Lipids + 0.378 Protein + 0.053 RNA + 94.71 ATP + Cofactors and small molecules + 125.65 H2O => 94.71 ADP + Biomass + 94.71 H+ + 94.71 Phosphate | cytosol | - | - | - Closed in the default model.
BIOMASS4060 | 0.291 Carbohydrates + 0.0029 DNA + 0.073 Lipids + 0.427 Protein + 0.045 RNA + 125.65 ATP + Cofactors and small molecules + 21.067 H2O => 125.65 ADP + Biomass + 125.65 H+ + 125.65 Phosphate | cytosol | - | - | - Closed in the default model.
BIOMASS8020b | 0.388 Carbohydrates + 0.0013 DNA + 0.016 Lipids + 0.385 Protein + 0.069 RNA + 69.79 ATP + Cofactors and small molecules + 69.79 H2O => 69.79 ADP + Biomass + 69.79 H+ + 69.79 Phosphate | cytosol | - | - | - Closed in the default model.
BIOMASS6040b | 0.371 Carbohydrates + 0.0017 DNA + 0.019 Lipids + 0.421 Protein + 0.063 RNA + 90.8 ATP + Cofactors and small molecules + 90.8 H2O => 90.8 ADP + Biomass + 90.8 H+ + 90.8 Phosphate | cytosol | - | - | - Closed in the default model.
BIOMASS4060b | 0.33 Carbohydrates + 0.0019 DNA + 0.057 Lipids + 0.368 Protein + 0.065 RNA + 89.69 ATP + Cofactors and small molecules + 89.69 H2O => 89.69 ADP + Biomass + 89.69 H+ + 89.69 Phosphate | cytosol | - | - | - Closed in the default model.
BIOMASS_glyc | 0.3589 Carbohydrates + 0.0019 DNA + 0.0248 Lipids + 0.4097 Protein + 0.0737 RNA + 70.66 ATP + Cofactors and small molecules + 70.66 H2O => 70.66 ADP + Biomass + 70.66 H+ + 70.66 Phosphate | cytosol | - | - | - Closed in the default model.
BIOMASS_meoh | 0.2724 Carbohydrates + 0.0018 DNA + 0.0197 Lipids + 0.5023 Protein + 0.0649 RNA + 166.771 ATP + Cofactors and small molecules + 166.771 H2O => 166.771 ADP + Biomass + 166.771 H+ + 166.771 Phosphate | cytosol | - | - | - Closed in the default model.
COAHLm | CoA + H2O => 2 H+ + Pantetheine 4'-phosphate + Adenosine 3',5'-bisphosphate | mitochondrion | - | - | -
23CAMPH | 2',3'-Cyclic AMP + H2O => AMP 2'-phosphate + H+ | cytosol | - | - | -
AC2MBTOHT | 2-methyl-1-butanol + Acetyl-CoA => 2-methylbutyl acetate + CoA | cytosol | - | - | -
AC2PHETOHT | 2-Phenylethanol + Acetyl-CoA => CoA + Phenethyl acetate | cytosol | - | - | -
ACIAMOHT | Acetyl-CoA + Isoamyl alcohol => CoA + Isoamyl acetate | cytosol | - | - | -
ACIBUTOHT | Acetyl-CoA + Isobutyl alcohol => CoA + isobutyl acetate | cytosol | - | - | -
PECTH | H2O + Pectin => D-Galacturonate | extracellular space | - | - | -
FAO182p_even_even | 8 CoA + 8 H2O + 8 NAD+ + 2 NADPH + 8 Oxygen + Octadecynoyl-CoA => 9 Acetyl-CoA + 8 H2O2 + 6 H+ + 8 NADH + 2 NADP | peroxisome | 1.3.3.6, 5.3.3.8, 1.3.1.34, 2.3.1.16, 4.2.1.- | OGAPODRAFT_15513 or OGAPODRAFT_94867 or OGAPODRAFT_15216 or OGAPODRAFT_93183 or OGAPODRAFT_16776 | -
FAO182p_even_odd | 8 CoA + 8 H2O + 8 NAD+ + NADPH + 7 Oxygen + Octadecynoyl-CoA => 9 Acetyl-CoA + 7 H2O2 + 7 H+ + 8 NADH + NADP | peroxisome | 1.3.3.6, 5.3.3.8, 1.3.1.34, 2.3.1.16, 4.2.1.- | OGAPODRAFT_15513 or OGAPODRAFT_94867 or OGAPODRAFT_15216 or OGAPODRAFT_93183 or OGAPODRAFT_16776 | -
FAO182p_odd_odd | 8 CoA + 8 H2O + 8 NAD+ + 6 Oxygen + Octadecynoyl-CoA => 9 Acetyl-CoA + 6 H2O2 + 8 H+ + 8 NADH | peroxisome | 1.3.3.6, 5.3.3.8, 2.3.1.16, 4.2.1.- | OGAPODRAFT_15513 or OGAPODRAFT_94867 or OGAPODRAFT_93183 or OGAPODRAFT_16776 | -
pla2_2e | H2O + Phosphatidylcholine, yeast-specific => 1-Acyl-sn-glycerol-3-phosphocholine, yeast-specific + Average fatty acid + H+ | extracellular space | 3.1.1.4 | OGAPODRAFT_15456 or OGAPODRAFT_16477 | -
plbpc_ppe2 | 1-Acyl-sn-glycerol-3-phosphocholine, yeast-specific + H2O => Average fatty acid + sn-glycero-3-Phosphocholine + H+ | extracellular space | 3.1.1.5 | OGAPODRAFT_15456 or OGAPODRAFT_102080 | -
PDXPHT | H2O + Pyridoxal 5'-phosphate => Phosphate + Pyridoxal | cytosol | 2.7.1.35 | OGAPODRAFT_49434 or OGAPODRAFT_17110 | -
E4PDH | D-Erythrose 4-phosphate + H2O + 2 NAD+ <=> 3 H+ + 2 NADH + 2-Oxo-3-hydroxy-4-phosphobutanoate | cytosol | - | - | -
EPISTESTH_Ppe | episterol ester, yeast-specific + H2O => episterol + Average fatty acid + H+ | extracellular space | - | OGAPODRAFT_47173 | -
ERGSTESTH_Ppe | ergosterol ester, yeast-specific + H2O => Ergosterol + Average fatty acid + H+ | extracellular space | - | OGAPODRAFT_47173 | -
FECOSTESTH_Ppe | fecosterol ester, yeast-specific + H2O => Average fatty acid + fecosterol + H+ | extracellular space | - | OGAPODRAFT_47173 | -
LANOSTESTH_Ppe | H2O + lanosterol ester, yeast-specific => Average fatty acid + H+ + Lanosterol | extracellular space | - | OGAPODRAFT_47173 | -
ZYMSTESTH_Ppe | H2O + zymosterol ester, yeast-specific => Average fatty acid + H+ + zymosterol | extracellular space | - | OGAPODRAFT_47173 | -
MN6PR | H+ + D-Mannose 6-phosphate + NADPH => D-Mannitol 1-phosphate + NADP | cytosol | - | - | -
MN1PP | H2O + D-Mannitol 1-phosphate => D-Mannitol + Phosphate | cytosol | - | - | -
MNDH | D-Mannitol + NAD+ => H+ + D-Mannose + NADH | cytosol | - | - | -
MIPC124PLC_PP | H2O + mannose-inositol phosphorylceramide, ceramide-1 (24C), yeast-specific => Ceramide-1 (Sphinganine:n-C24:0) + H+ + mannose-1D-myo-Inositol 1-phosphate | cytosol | 3.1.4.20 | OGAPODRAFT_11046 | -
Ceramide 1 hydroxylase  24C | Ceramide-1 (Sphinganine:n-C24:0) + H+ + NADPH + Oxygen => Phytoceramide(C18:C24) + H2O + NADP | cytosol | 1.14.13.169 | OGAPODRAFT_16052 | -
IPCS224_PP | Phytoceramide(C18:C24) + phosphatidyl-1D-myo-inositol, yeast-specific => 1,2-Diacylglycerol, yeast-specific + Inositol phosphorylceramide, ceramide-2 (24C), yeast-specific | cytosol | 2.7.1.227 | OGAPODRAFT_16414 | -
DAHSS | 1,2-Diacylglycerol, yeast-specific + S-Adenosyl-L-methionine => 5-Methylthioadenosine + Diacylglycerylhomoserine + H+ | cytosol | - | OGAPODRAFT_82074 | -
GLYCERIDES | 0.345 1,2-Diacylglycerol, yeast-specific + 0.655 triglyceride, yeast-specific => Average glyceride | cytosol | - | - | -
LIPIDS | 0.2051 PHOSPHOLIPID + 0.1167 Steryl Ester + 0.0091 Sphingolipids + 0.7272 Average glyceride + 0.4766 Sterols => Lipids | cytosol | - | - | -
LIPIDS_glyc | 0.0349 Sphingolipids + 0.0199 Cardiolipin, yeast-specific + 1.0022 Average fatty acid + 0.0874 Average glyceride + 0.0156 Phosphatidate, yeast-specific + 0.2312 Phosphatidylcholine, yeast-specific + 0.1679 phosphatidylethanolamine, yeast-specific + 0.0619 phosphatidylserine, yeast-specific + 0.0564 phosphatidyl-1D-myo-inositol, yeast-specific + 0.4771 Sterols => Lipids | cytosol | - | - | - Closed in the default model.
LIPIDS_meoh | 0.0349 Sphingolipids + 0.0183 Cardiolipin, yeast-specific + 1.6317 Average fatty acid + 4e-06 Average glyceride + 0.0043 Phosphatidate, yeast-specific + 0.1909 Phosphatidylcholine, yeast-specific + 0.1329 phosphatidylethanolamine, yeast-specific + 0.0556 phosphatidylserine, yeast-specific + 0.0507 phosphatidyl-1D-myo-inositol, yeast-specific + 0.4026 Sterols => Lipids | cytosol | - | - | - Closed in the default model.
DAGCPT_PP | 1,2-Diacylglycerol, yeast-specific + CDP-choline => CMP + H+ + Phosphatidylcholine, yeast-specific | cytosol | 2.7.8.2 | OGAPODRAFT_15199 | -
pla2_2 | H2O + Phosphatidylcholine, yeast-specific => 1-Acyl-sn-glycerol-3-phosphocholine, yeast-specific + Average fatty acid + H+ | cytosol | 3.1.1.5, 3.1.1.- | OGAPODRAFT_15456 or OGAPODRAFT_16477 | -
LPCAT_PP | 1-Acyl-sn-glycerol-3-phosphocholine, yeast-specific + Average acyl-CoA => CoA + Phosphatidylcholine, yeast-specific | cytosol | 2.3.1.23 | OGAPODRAFT_16181 | -
PCH | H2O + Phosphatidylcholine, yeast-specific => 1,2-Diacylglycerol, yeast-specific + Choline phosphate + H+ | cytosol | 3.1.4.11 | OGAPODRAFT_101240 | -
ETHAPT_PP | 1,2-Diacylglycerol, yeast-specific + CDP-ethanolamine <=> CMP + H+ + phosphatidylethanolamine, yeast-specific | cytosol | 2.7.8.2 | OGAPODRAFT_15199 | -
plipa2 | H2O + phosphatidylethanolamine, yeast-specific => 1-Acyl-sn-glycero-3-phosphoethanolamine + Average fatty acid + H+ | cytosol | 3.1.1.5 | OGAPODRAFT_15456 | -
lplipa2 | 1-Acyl-sn-glycero-3-phosphoethanolamine + H2O => Average fatty acid + sn-glycero-3-Phosphoethanolamine + H+ | cytosol | 3.1.1.5 | OGAPODRAFT_15456 or OGAPODRAFT_102080 | -
LPEAT_PP | 1-Acyl-sn-glycero-3-phosphoethanolamine + Average acyl-CoA => CoA + phosphatidylethanolamine, yeast-specific | cytosol | 2.3.1.23 | OGAPODRAFT_16181 | -
PETH | H2O + phosphatidylethanolamine, yeast-specific => Ethanolamine + H+ + Phosphatidate, yeast-specific | cytosol | 3.1.4.4 | OGAPODRAFT_97364 | -
PAL_PP | H2O + Phosphatidate, yeast-specific => 1-Acyl-sn-glycerol 3-phosphate + Average fatty acid + H+ | cytosol | 3.1.1.3, 3.1.-.- | OGAPODRAFT_99867 or OGAPODRAFT_41426 | -
AGL_PP | 1-Acyl-sn-glycerol 3-phosphate + H2O => Average fatty acid + Glycerol 3-phosphate + H+ | cytosol | 3.1.1.3, 3.1.-.- | OGAPODRAFT_99867 or OGAPODRAFT_41426 | -
AGPGS | 1-Acyl-sn-glycerol 3-phosphate + Glycerol 3-phosphate + H+ => 1-Acyl-sn-glycero-3-phosphoglycerol + Phosphate | cytosol | - | - | - Closed in the default model.
AGPGAT | 1-Acyl-sn-glycero-3-phosphoglycerol + Average acyl-CoA <=> CoA + Phosphatidylglycerol, yeast-specific | cytosol | 2.3.1.- | - | -
PGH | H2O + Phosphatidylglycerol, yeast-specific => 1,2-Diacylglycerol, yeast-specific + Glycerol 3-phosphate + H+ | cytosol | 3.1.4.11 | OGAPODRAFT_101240 | -
TRIGS_PP | 1,2-Diacylglycerol, yeast-specific + Average acyl-CoA => CoA + triglyceride, yeast-specific | cytosol | 2.3.1.22, 2.3.1.26 | OGAPODRAFT_92749 or OGAPODRAFT_16612 or OGAPODRAFT_74573 | -
TAGL_PP | H2O + triglyceride, yeast-specific => 1,2-Diacylglycerol, yeast-specific + Average fatty acid + H+ | cytosol | 2.3.1.22, 2.3.1.26, 3.1.1.3 | OGAPODRAFT_92749 or OGAPODRAFT_16612 or OGAPODRAFT_74573 or OGAPODRAFT_16477 or OGAPODRAFT_99867 or OGAPODRAFT_41426 | -
GAT1_PP | Average acyl-CoA + Glycerol 3-phosphate => 1-Acyl-sn-glycerol 3-phosphate + CoA | cytosol | 2.3.1.15 | OGAPODRAFT_15991 or OGAPODRAFT_16530 | -
AGAT_PP | 1-Acyl-sn-glycerol 3-phosphate + Average acyl-CoA => CoA + Phosphatidate, yeast-specific | cytosol | 2.3.1.51, 3.1.1.- | OGAPODRAFT_15775 or OGAPODRAFT_16181 or OGAPODRAFT_16477 | -
PHOSPHOLIPIDS | 0.0138 Cardiolipin, yeast-specific + 0.0246 Phosphatidate, yeast-specific + 0.5066 Phosphatidylcholine, yeast-specific + 0.3287 phosphatidylethanolamine, yeast-specific + 0.0645 phosphatidylserine, yeast-specific + 0.0617 phosphatidyl-1D-myo-inositol, yeast-specific => PHOSPHOLIPID | cytosol | - | - | -
DAGPYP_PP | H2O + Phosphatidate, yeast-specific => 1,2-Diacylglycerol, yeast-specific + Phosphate | cytosol | 3.1.3.4 | OGAPODRAFT_7041 or OGAPODRAFT_103253 or OGAPODRAFT_90368 | -
DASYN_PP | CTP + H+ + Phosphatidate, yeast-specific <=> CDP-diacylglycerol + Diphosphate | cytosol | 2.7.7.41 | OGAPODRAFT_80848 | -
PINOS_PP | CDP-diacylglycerol + myo-Inositol => CMP + H+ + phosphatidyl-1D-myo-inositol, yeast-specific | cytosol | 2.7.8.11 | OGAPODRAFT_80878 | -
IPCS124_PP | Ceramide-1 (Sphinganine:n-C24:0) + phosphatidyl-1D-myo-inositol, yeast-specific => 1,2-Diacylglycerol, yeast-specific + Inositol phosphorylceramide, ceramide-1 (24C), yeast-specific | cytosol | 2.7.1.227 | OGAPODRAFT_16414 | -
IPC124PLC_PP | H2O + Inositol phosphorylceramide, ceramide-1 (24C), yeast-specific => Ceramide-1 (Sphinganine:n-C24:0) + H+ + 1D-myo-Inositol 1-phosphate | cytosol | 3.1.4.12 | OGAPODRAFT_11046 | -
CERS2d24 | Ceramide-1 (Sphinganine:n-C24:0) + H+ + NADPH + Oxygen => Ceramide-2' (Sphinganine:n-C24:0OH) + H2O + NADP | cytosol | 1.14.18.6 | OGAPODRAFT_15994 | -
IPCS126_PP | Ceramide-1 (Sphinganine:n-C26:0) + phosphatidyl-1D-myo-inositol, yeast-specific => 1,2-Diacylglycerol, yeast-specific + Inositol phosphorylceramide, ceramide-1 (26C), yeast-specific | cytosol | 2.7.1.227 | OGAPODRAFT_16414 | -
IPC126PLC_PP | H2O + Inositol phosphorylceramide, ceramide-1 (26C), yeast-specific => Ceramide-1 (Sphinganine:n-C26:0) + H+ + 1D-myo-Inositol 1-phosphate | cytosol | 3.1.4.12 | OGAPODRAFT_11046 | -
Ceramide 1 hydroxylase  26C | Ceramide-1 (Sphinganine:n-C26:0) + H+ + NADPH + Oxygen => Phytoceramide(C18:C26) + H2O + NADP | cytosol | 1.14.13.169 | OGAPODRAFT_16052 | -
IPCS226_PP | Phytoceramide(C18:C26) + phosphatidyl-1D-myo-inositol, yeast-specific => 1,2-Diacylglycerol, yeast-specific + Inositol phosphorylceramide, ceramide-2 (26C), yeast-specific | cytosol | 2.7.1.227 | OGAPODRAFT_16414 | -
IPC226PLC_PP | H2O + Inositol phosphorylceramide, ceramide-2 (26C), yeast-specific => Phytoceramide(C18:C26) + H+ + 1D-myo-Inositol 1-phosphate | cytosol | 3.1.4.12 | OGAPODRAFT_11046 | -
CERASE226 | Phytoceramide(C18:C26) + H2O => hexacosanoate + Phytosphingosine | cytosol | 3.5.1.- | OGAPODRAFT_16270 or OGAPODRAFT_99603 | -
CERS2d26 | Ceramide-1 (Sphinganine:n-C26:0) + H+ + NADPH + Oxygen => Ceramide-2' (Sphinganine:n-C26:0OH) + H2O + NADP | cytosol | 1.14.18.6 | OGAPODRAFT_15994 | -
IPCS324_PP | Ceramide-3 (Phytosphingosine:n-C24:0OH) + phosphatidyl-1D-myo-inositol, yeast-specific => 1,2-Diacylglycerol, yeast-specific + Inositol phosphorylceramide, ceramide-3 (24C), yeast-specific | cytosol | 2.7.1.227 | OGAPODRAFT_16414 | -
IPC324PLC_PP | H2O + Inositol phosphorylceramide, ceramide-3 (24C), yeast-specific => Ceramide-3 (Phytosphingosine:n-C24:0OH) + H+ + 1D-myo-Inositol 1-phosphate | cytosol | 3.1.4.12 | OGAPODRAFT_11046 | -
IPCS326_PP | Ceramide-3 (Phytosphingosine:n-C26:0OH) + phosphatidyl-1D-myo-inositol, yeast-specific => 1,2-Diacylglycerol, yeast-specific + Inositol phosphorylceramide, ceramide-3 (26C), yeast-specific | cytosol | 2.7.1.227 | OGAPODRAFT_16414 | -
IPC326PLC_PP | H2O + Inositol phosphorylceramide, ceramide-3 (26C), yeast-specific => Ceramide-3 (Phytosphingosine:n-C26:0OH) + H+ + 1D-myo-Inositol 1-phosphate | cytosol | 3.1.4.12 | OGAPODRAFT_11046 | -
MIP2CS124_PP | mannose-inositol phosphorylceramide, ceramide-1 (24C), yeast-specific + phosphatidyl-1D-myo-inositol, yeast-specific => 1,2-Diacylglycerol, yeast-specific + mannose-(inositol-P)2-ceramide, ceramide-1 (24C), yeast-specific | cytosol | 2.7.1.228 | OGAPODRAFT_16571 | -
MIP2C124PLC_PP | H2O + mannose-(inositol-P)2-ceramide, ceramide-1 (24C), yeast-specific => Ceramide-1 (Sphinganine:n-C24:0) + H+ + Mannose-(inositol-P)2 | cytosol | 3.1.4.17 | OGAPODRAFT_11046 | -
MIP2CS126_PP | mannose-inositol phosphorylceramide, ceramide-1 (26C), yeast-specific + phosphatidyl-1D-myo-inositol, yeast-specific => 1,2-Diacylglycerol, yeast-specific + mannose-(inositol-P)2-ceramide, ceramide-1 (26C), yeast-specific | cytosol | 2.7.1.228 | OGAPODRAFT_16571 | -
MIP2C126PLC_PP | H2O + mannose-(inositol-P)2-ceramide, ceramide-1 (26C), yeast-specific => Ceramide-1 (Sphinganine:n-C26:0) + H+ + Mannose-(inositol-P)2 | cytosol | 3.1.4.17 | OGAPODRAFT_11046 | -
MIP2CS224_PP | mannose-inositol phosphorylceramide, ceramide-2 (24C), yeast-specific + phosphatidyl-1D-myo-inositol, yeast-specific => 1,2-Diacylglycerol, yeast-specific + mannose-(inositol-P)2-ceramide, ceramide-2 (24C), yeast-specific | cytosol | 2.7.1.228 | OGAPODRAFT_16571 | -
MIP2C224PLC_PP | H2O + mannose-(inositol-P)2-ceramide, ceramide-2 (24C), yeast-specific => Phytoceramide(C18:C24) + H+ + Mannose-(inositol-P)2 | cytosol | 3.1.4.17 | OGAPODRAFT_11046 | -
CERASE224 | Phytoceramide(C18:C24) + H2O => Phytosphingosine + tetracosanoate | cytosol | 3.5.1.- | OGAPODRAFT_16270 or OGAPODRAFT_99603 | -
MIP2CS226_PP | mannose-inositol phosphorylceramide, ceramide-2 (26C), yeast-specific + phosphatidyl-1D-myo-inositol, yeast-specific => 1,2-Diacylglycerol, yeast-specific + mannose-(inositol-P)2-ceramide, ceramide-2 (26C), yeast-specific | cytosol | 2.7.1.228 | OGAPODRAFT_16571 | -
MIP2C226PLC_PP | H2O + mannose-(inositol-P)2-ceramide, ceramide-2 (26C), yeast-specific => Phytoceramide(C18:C26) + H+ + Mannose-(inositol-P)2 | cytosol | 3.1.4.17 | OGAPODRAFT_11046 | -
MIP2CS324_PP | mannose-inositol phosphorylceramide, ceramide-3 (24C), yeast-specific + phosphatidyl-1D-myo-inositol, yeast-specific => 1,2-Diacylglycerol, yeast-specific + mannose-(inositol-P)2-ceramide, ceramide-3 (24C), yeast-specific | cytosol | 2.7.1.228 | OGAPODRAFT_16571 | -
MIP2C324PLC_PP | H2O + mannose-(inositol-P)2-ceramide, ceramide-3 (24C), yeast-specific => Ceramide-3 (Phytosphingosine:n-C24:0OH) + H+ + Mannose-(inositol-P)2 | cytosol | 3.1.4.17 | OGAPODRAFT_11046 | -
MIP2CS326_PP | mannose-inositol phosphorylceramide, ceramide-3 (26C) + phosphatidyl-1D-myo-inositol, yeast-specific => 1,2-Diacylglycerol, yeast-specific + mannose-(inositol-P)2-ceramide, ceramide-3 (26C), yeast-specific | cytosol | 2.7.1.228 | OGAPODRAFT_16571 | -
MIP2C326PLC_PP | H2O + mannose-(inositol-P)2-ceramide, ceramide-3 (26C), yeast-specific => Ceramide-3 (Phytosphingosine:n-C26:0OH) + H+ + Mannose-(inositol-P)2 | cytosol | 3.1.4.17 | OGAPODRAFT_11046 | -
PIN3K_PP | ATP + phosphatidyl-1D-myo-inositol, yeast-specific => ADP + H+ + 1-Phosphatidyl-1D-myo-inositol 3-phosphate | cytosol | 2.7.11.1, 2.7.1.137 | OGAPODRAFT_17579 or OGAPODRAFT_93981 | -
PI3P5K_PP | ATP + 1-Phosphatidyl-1D-myo-inositol 3-phosphate => ADP + H+ + 1-Phosphatidyl-1D-myo-inositol 3,5-bisphosphate | cytosol | - | OGAPODRAFT_17124 | -
PI35BP5P_PP | H2O + 1-Phosphatidyl-1D-myo-inositol 3,5-bisphosphate => 1-Phosphatidyl-1D-myo-inositol 3-phosphate + Phosphate | cytosol | 3.1.3.-, 3.1.3.36 | OGAPODRAFT_82309 or OGAPODRAFT_92152 | -
MI13PP | H2O + 1-Phosphatidyl-1D-myo-inositol 3-phosphate => Phosphate + phosphatidyl-1D-myo-inositol, yeast-specific | cytosol | 3.1.3.64 | OGAPODRAFT_94126 | -
PIN4K_PP | ATP + phosphatidyl-1D-myo-inositol, yeast-specific => ADP + H+ + 1-Phosphatidyl-1D-myo-inositol 4-phosphate | cytosol | 2.7.1.67 | OGAPODRAFT_15090 or OGAPODRAFT_17481 | -
PI4PP | H2O + 1-Phosphatidyl-1D-myo-inositol 4-phosphate => Phosphate + phosphatidyl-1D-myo-inositol, yeast-specific | cytosol | 3.1.3.- | OGAPODRAFT_82309 | -
PI4P5K_PP | ATP + 1-Phosphatidyl-1D-myo-inositol 4-phosphate => ADP + H+ + 1-Phosphatidyl-D-myo-inositol 4,5-bisphosphate, yeast-specific | cytosol | 2.7.1.68 | OGAPODRAFT_45305 | -
PI45BPP_PP | H2O + 1-Phosphatidyl-D-myo-inositol 4,5-bisphosphate, yeast-specific => 1,2-Diacylglycerol, yeast-specific + H+ + 1D-myo-Inositol 1,4,5-trisphosphate | cytosol | 3.1.4.11 | OGAPODRAFT_101240 | -
MI145P6Kc | ATP + 1D-myo-Inositol 1,4,5-trisphosphate => ADP + H+ + 1D-myo-Inositol 1,4,5,6-tetrakisphosphate | cytosol | 2.7.1.151 | OGAPODRAFT_15319 | -
PI1456PP | H2O + 1D-myo-Inositol 1,4,5,6-tetrakisphosphate => 1D-myo-Inositol 1,4,5-trisphosphate + Phosphate | cytosol | 3.1.3.- | OGAPODRAFT_82309 | -
PI45BP5P | H2O + 1-Phosphatidyl-D-myo-inositol 4,5-bisphosphate, yeast-specific => 1-Phosphatidyl-1D-myo-inositol 4-phosphate + Phosphate | cytosol | 3.1.3.36 | OGAPODRAFT_15635 or OGAPODRAFT_92152 | -
PSERS_PP | CDP-diacylglycerol + L-Serine => CMP + H+ + phosphatidylserine, yeast-specific | cytosol | 2.7.8.8 | OGAPODRAFT_45710 | -
PEH | H2O + phosphatidylethanolamine, yeast-specific => 1,2-Diacylglycerol, yeast-specific + Ethanolamine phosphate + H+ | cytosol | 3.1.4.11 | OGAPODRAFT_101240 | -
ETHAMPPL | Ethanolamine phosphate + H2O => Acetaldehyde + Ammonium + Phosphate | cytosol | 4.2.3.2 | - | -
PETOHM_PP | S-Adenosyl-L-methionine + phosphatidylethanolamine, yeast-specific => S-Adenosyl-L-homocysteine + H+ + Phosphatidyl-N-methylethanolamine, yeast-specific | cytosol | 2.1.1.71 | OGAPODRAFT_78289 | -
MFAPS_PP | S-Adenosyl-L-methionine + Phosphatidyl-N-methylethanolamine, yeast-specific => S-Adenosyl-L-homocysteine + H+ + Phosphatidyl-N-dimethylethanolamine | cytosol | 2.1.1.71 | OGAPODRAFT_78289 | -
PMETM_PP | S-Adenosyl-L-methionine + Phosphatidyl-N-dimethylethanolamine => S-Adenosyl-L-homocysteine + H+ + Phosphatidylcholine, yeast-specific | cytosol | 2.1.1.71 | OGAPODRAFT_78289 | -
PLD_PP | H2O + Phosphatidylcholine, yeast-specific => Choline + H+ + Phosphatidate, yeast-specific | cytosol | 3.1.4.4 | OGAPODRAFT_97364 | -
IPC224PLC_PP | H2O + Inositol phosphorylceramide, ceramide-2 (24C), yeast-specific => Phytoceramide(C18:C24) + H+ + 1D-myo-Inositol 1-phosphate | cytosol | 3.1.4.12 | OGAPODRAFT_11046 | -
MIPC126PLC_PP | H2O + mannose-inositol phosphorylceramide, ceramide-1 (26C), yeast-specific => Ceramide-1 (Sphinganine:n-C26:0) + H+ + mannose-1D-myo-Inositol 1-phosphate | cytosol | 3.1.4.20 | OGAPODRAFT_11046 | -
MIPC224PLC_PP | H2O + mannose-inositol phosphorylceramide, ceramide-2 (24C), yeast-specific => Phytoceramide(C18:C24) + H+ + mannose-1D-myo-Inositol 1-phosphate | cytosol | 3.1.4.20 | OGAPODRAFT_11046 | -
MIPC226PLC_PP | H2O + mannose-inositol phosphorylceramide, ceramide-2 (26C), yeast-specific => Phytoceramide(C18:C26) + H+ + mannose-1D-myo-Inositol 1-phosphate | cytosol | 3.1.4.20 | OGAPODRAFT_11046 | -
MIPC324PLC_PP | H2O + mannose-inositol phosphorylceramide, ceramide-3 (24C), yeast-specific => Ceramide-3 (Phytosphingosine:n-C24:0OH) + H+ + mannose-1D-myo-Inositol 1-phosphate | cytosol | 3.1.4.20 | OGAPODRAFT_11046 | -
MIPC326PLC_PP | H2O + mannose-inositol phosphorylceramide, ceramide-3 (26C) => Ceramide-3 (Phytosphingosine:n-C26:0OH) + H+ + mannose-1D-myo-Inositol 1-phosphate | cytosol | 3.1.4.20 | OGAPODRAFT_11046 | -
PYMDSYN | L-Histidine + Pyridoxal 5'-phosphate => 4-Amino-2-methyl-5-phosphomethylpyrimidine | cytosol | - | - | -
ALADO | D-Alanine + H2O + Oxygen => H2O2 + Ammonium + Pyruvate | cytosol | 1.4.3.19 | - | -
VPAMT | Pyruvate + L-Valine <=> 3-Methyl-2-oxobutanoate + L-Alanine | cytosol | 2.6.1.6 | OGAPODRAFT_81781 | -
PROTEINS | 0.932 L-Alanine + 0.609 L-Arginine + 0.389 L-Asparagine + 0.389 L-Aspartate + 0.013 L-Cysteine + 0.803 L-Glutamine + 0.803 L-Glutamate + 0.618 Glycine + 0.162 L-Histidine + 0.387 L-Isoleucine + 0.616 L-Leucine + 0.563 L-Lysine + 0.068 L-Methionine + 0.114 Ornithine + 0.275 L-Phenylalanine + 0.331 L-Proline + 0.56 L-Serine + 0.515 L-Threonine + 0.124 L-Tryptophan + 0.189 L-Tyrosine + 0.507 L-Valine => Protein | cytosol | - | - | -
PROTEINSglycmet05 | 0.777 L-Alanine + 0.678 L-Arginine + 0.447 L-Asparagine + 0.447 L-Aspartate + 0.036 L-Cysteine + 0.619 L-Glutamine + 0.619 L-Glutamate + 0.714 Glycine + 0.208 L-Histidine + 0.407 L-Isoleucine + 0.66 L-Leucine + 0.596 L-Lysine + 0.018 L-Methionine + 0.307 L-Phenylalanine + 0.461 L-Proline + 0.578 L-Serine + 0.587 L-Threonine + 0.09 L-Tryptophan + 0.235 L-Tyrosine + 0.515 L-Valine => Protein | cytosol | - | - | - Closed in the default model.
PROTEINSglycmet16 | 0.927 L-Alanine + 0.681 L-Arginine + 0.413 L-Asparagine + 0.413 L-Aspartate + 0.009 L-Cysteine + 0.718 L-Glutamine + 0.718 L-Glutamate + 0.681 Glycine + 0.191 L-Histidine + 0.4 L-Isoleucine + 0.627 L-Leucine + 0.627 L-Lysine + 0.001 L-Methionine + 0.291 L-Phenylalanine + 0.418 L-Proline + 0.572 L-Serine + 0.554 L-Threonine + 0.091 L-Tryptophan + 0.191 L-Tyrosine + 0.5 L-Valine => Protein | cytosol | - | - | - Closed in the default model.
PROTEINS_glyc | 0.8071 L-Alanine + 0.4967 L-Arginine + 0.4495 L-Asparagine + 0.4495 L-Aspartate + 0.032 L-Cysteine + 0.7272 L-Glutamine + 0.7272 L-Glutamate + 0.5811 Glycine + 0.1909 L-Histidine + 0.4094 L-Isoleucine + 0.6606 L-Leucine + 0.6166 L-Lysine + 0.0749 L-Methionine + 0.2932 L-Phenylalanine + 0.4063 L-Proline + 0.6103 L-Serine + 0.6189 L-Threonine + 0.097 L-Tryptophan + 0.2054 L-Tyrosine + 0.5404 L-Valine => Protein | cytosol | - | - | - Closed in the default model.
PROTEINS_meoh | 0.7674 L-Alanine + 0.5053 L-Arginine + 0.5356 L-Asparagine + 0.5356 L-Aspartate + 0.0357 L-Cysteine + 0.6083 L-Glutamine + 0.6083 L-Glutamate + 0.6344 Glycine + 0.2242 L-Histidine + 0.4333 L-Isoleucine + 0.6906 L-Leucine + 0.6194 L-Lysine + 0.0892 L-Methionine + 0.3099 L-Phenylalanine + 0.4001 L-Proline + 0.5668 L-Serine + 0.5692 L-Threonine + 0.081 L-Tryptophan + 0.2376 L-Tyrosine + 0.5356 L-Valine => Protein | cytosol | - | - | - Closed in the default model.
AMOBTA | L-Alanine + S-adenosyl-4-methylthio-2-oxobutanoate <=> S-Adenosyl-L-methionine + Pyruvate | cytosol | - | - | -
Trans aconitate 3 methyltransferase | trans-Aconitate + S-Adenosyl-L-methionine => E-3-carboxyl-2-pentenedioate 5-methyl ester + S-Adenosyl-L-homocysteine | cytosol | 2.1.1.145 | OGAPODRAFT_92861 | -
CITMALS | Acetyl-CoA + H2O + Pyruvate => (R)-2-Methylmalate + CoA + H+ | cytosol | 2.3.1.182 | - | -
CITCONH | (R)-2-Methylmalate => Citraconate + H2O | cytosol | 4.2.1.35 | - | -
E3MMALH | Citraconate + H2O => D-erythro-3-Methylmalate | cytosol | 4.2.1.35 | - | -
E3MMALOR | D-erythro-3-Methylmalate + NAD+ => 2-Oxobutanoate + CO2 + NADH | cytosol | 1.1.1.85 | OGAPODRAFT_17429 | -
CMALL | Citramalic acid <=> Acetate + Pyruvate | cytosol | 4.1.3.22 | - | -
IND3ACS | Acetate + Indole => 2 H+ + Indole-3-acetate | cytosol | 2.5.1.- | - | - Closed in the default model.
GLPYAT | L-Glutamine + Pyruvate <=> 2-Oxoglutaramate + L-Alanine | cytosol | 2.6.1.15 | - | -
OGLA | 2-Oxoglutaramate + H2O => 2-Oxoglutarate + Ammonium | cytosol | 3.5.1.111 | - | -
APAT2r | 2-Oxoglutarate + beta-Alanine => L-Glutamate + 3-Oxopropanoate | cytosol | 2.6.1.19 | OGAPODRAFT_92900 | -
GLNFRDOX | 2-Oxoglutarate + 2 Reduced ferredoxin + L-Glutamine + 2 H+ => 2 Oxidized ferredoxin + 2 L-Glutamate | cytosol | 1.4.1.13 | OGAPODRAFT_16907 | -
NARGNHOX | 4',5,7-trihydroxyflavan-4-one + 2-Oxoglutarate + Oxygen => Dihydrokaempferol + CO2 + Succinate | cytosol | - | OGAPODRAFT_38129 | -
ARDENDR | Dihydrokaempferol + H+ + NADPH => cis-3,4-Leucopelargonidin + NADP | cytosol | 1.1.1.219 | OGAPODRAFT_86569 | -
GLUDyi | 2-Oxoglutarate + H+ + NADPH + Ammonium => L-Glutamate + H2O + NADP | cytosol | 1.4.1.4 | OGAPODRAFT_92383 | -
PHEDO | D-Phenylalanine + H2O + Oxygen <=> H2O2 + Ammonium + Phenylpyruvate | cytosol | 1.4.3.19 | - | -
dolpmmer | Dolichyl phosphate D-mannose => Dolichyl phosphate + H+ + Mannan | endoplasmic reticulum | 2.4.1.109 | OGAPODRAFT_17001 or OGAPODRAFT_86070 or OGAPODRAFT_17349 | -
DOLPHer | Dolichyl phosphate + H2O => Dolichol + Phosphate | endoplasmic reticulum | 3.1.3.51 | - | -
OGLYCOS | Dolichyl phosphate D-mannose <=> Dolichyl phosphate + H+ + (Man)1 (Ser/Thr)1 | endoplasmic reticulum | 2.4.1.109 | OGAPODRAFT_17349 or OGAPODRAFT_17001 or OGAPODRAFT_86070 | -
udpg4e | UDP-glucose <=> UDPgalactose | cytosol | 5.1.3.2 | - | -
XYLR1 | H+ + NADPH + D-Xylose => NADP + Xylitol | cytosol | 1.1.1.307 | OGAPODRAFT_15536 or OGAPODRAFT_15624 | -
XYLTD_L | NAD+ + Xylitol => H+ + NADH + L-Xylulose | cytosol | 1.1.1.15 | - | -
XYLUK_L | ATP + L-Xylulose => ADP + H+ + L-Xylulose 5-phosphate | cytosol | 2.7.1.53 | - | -
XU5PE_L | L-Ribulose 5-phosphate <=> L-Xylulose 5-phosphate | cytosol | 5.1.3.22 | - | -
XYLR2 | H+ + NADH + D-Xylose => NAD+ + Xylitol | cytosol | 1.1.1.307 | OGAPODRAFT_15536 or OGAPODRAFT_15624 | - Closed in the default model.
DASYNm_PP | CTP + H+ + Phosphatidate, yeast-specific <=> CDP-diacylglycerol + Diphosphate | mitochondrion | 2.7.7.41 | OGAPODRAFT_80848 | -
PSERSm_PP | CDP-diacylglycerol + L-Serine => CMP + H+ + phosphatidylserine, yeast-specific | mitochondrion | 2.7.8.8 | OGAPODRAFT_45710 | -
PSERDm_PP | H+ + phosphatidylserine, yeast-specific => CO2 + phosphatidylethanolamine, yeast-specific | mitochondrion | 4.1.1.65 | OGAPODRAFT_15833 | -
CDPDGPm_PP | CDP-diacylglycerol + Glycerol 3-phosphate <=> CMP + H+ + Phosphatidylglycerophosphate, yeast-specific | mitochondrion | 2.7.8.5 | OGAPODRAFT_49985 | -
PGPPAm_PP | H2O + Phosphatidylglycerophosphate, yeast-specific => Phosphatidylglycerol, yeast-specific + Phosphate | mitochondrion | 3.1.3.27 | - | -
CLPNSm_PP | CDP-diacylglycerol + Phosphatidylglycerol, yeast-specific => Cardiolipin, yeast-specific + CMP + H+ | mitochondrion | 2.7.8.41 | OGAPODRAFT_97158 | -
CLPNAH | Cardiolipin, yeast-specific + H2O => Average fatty acid + H+ + Monolysocardiolipin | mitochondrion | 3.1.1.- | OGAPODRAFT_44972 or OGAPODRAFT_16599 | -
MLCLPNAT | Average acyl-CoA + Monolysocardiolipin => Cardiolipin, yeast-specific + CoA | mitochondrion | 2.3.1.- | OGAPODRAFT_17521 | -
PLBP1I_PPe | 2 H2O + phosphatidyl-1D-myo-inositol, yeast-specific => 2 Average fatty acid + sn-Glycero-3-phospho-1-inositol + 2 H+ | extracellular space | 3.1.1.5 | OGAPODRAFT_15456 | -
LPP_PP | diacylglycerol pyrophosphate, yeast-specific + H2O => H+ + Phosphatidate, yeast-specific + Phosphate | cytosol | 3.1.3.81 | OGAPODRAFT_7041 or OGAPODRAFT_103253 | -
PIN4Kn_PP | ATP + phosphatidyl-1D-myo-inositol, yeast-specific => ADP + H+ + 1-Phosphatidyl-1D-myo-inositol 4-phosphate | nucleus | 2.7.1.67 | OGAPODRAFT_15090 | -
Hydrogen peroxide reductase  thioredoxin   mitochondrial | H2O2 + Reduced thioredoxin <=> 2 H2O + Oxidized thioredoxin | mitochondrion | 1.17.4.2, 1.11.1.15 | OGAPODRAFT_15714 or OGAPODRAFT_91802 | -
Thioredoxin  nuclear  irreversible | H2O2 + Reduced thioredoxin => 2 H2O + Oxidized thioredoxin | nucleus | 1.17.4.2, 1.11.1.15 | OGAPODRAFT_15714 or OGAPODRAFT_82877 | -
Hydrogen peroxide reductase  thioredoxin   peroxisomal | H2O2 + Reduced thioredoxin <=> 2 H2O + Oxidized thioredoxin | peroxisome | 1.17.4.2, 1.11.1.15 | OGAPODRAFT_15714 or OGAPODRAFT_93944 | -
3HAD100m | (3R)-3-Hydroxydecanoyl-[acyl-carrier protein] => H2O + trans-Dec-2-enoyl-[acp] | mitochondrion | 4.2.1.- | OGAPODRAFT_94435 | -
EAR100ym | Decanoyl-ACP + NADP <=> H+ + NADPH + trans-Dec-2-enoyl-[acp] | mitochondrion | 1.3.1.93, 1.3.1.38 | OGAPODRAFT_15639 or OGAPODRAFT_17423 | -
3HAD120m | (R)-3-Hydroxydodecanoyl-[acp] => H2O + trans-Dodec-2-enoyl-[acp] | mitochondrion | 4.2.1.- | OGAPODRAFT_94435 | -
EAR120ym | Dodecanoyl-ACP + NADP <=> H+ + NADPH + trans-Dodec-2-enoyl-[acp] | mitochondrion | 1.3.1.93, 1.3.1.38 | OGAPODRAFT_15639 or OGAPODRAFT_17423 | -
3HAD140m | (3R)-3-Hydroxytetradecanoyl-[acyl-carrier protein] => H2O + trans-Tetradec-2-enoyl-[acp] | mitochondrion | 4.2.1.- | OGAPODRAFT_94435 | -
EAR140ym | Myristoyl-ACP + NADP <=> H+ + NADPH + trans-Tetradec-2-enoyl-[acp] | mitochondrion | 1.3.1.93, 1.3.1.38 | OGAPODRAFT_15639 or OGAPODRAFT_17423 | -
3HAD160m | (3R)-3-Hydroxypalmitoyl-[acyl-carrier protein] => H2O + trans-Hexadec-2-enoyl-[acp] | mitochondrion | 4.2.1.- | OGAPODRAFT_94435 | -
EAR160ym | NADP + Palmitoyl-ACP <=> H+ + NADPH + trans-Hexadec-2-enoyl-[acp] | mitochondrion | 1.3.1.93, 1.3.1.38 | OGAPODRAFT_15639 or OGAPODRAFT_17423 | -
3HAD40m | (3R)-3-Hydroxybutanoyl-[acyl-carrier protein] => But-2-enoyl-[acyl-carrier protein] + H2O | mitochondrion | 4.2.1.- | OGAPODRAFT_94435 | -
EAR40ym | Butyryl-[acp] + NADP <=> But-2-enoyl-[acyl-carrier protein] + H+ + NADPH | mitochondrion | 1.3.1.93, 1.3.1.38 | OGAPODRAFT_15639 or OGAPODRAFT_17423 | -
3HAD60m | (R)-3-Hydroxyhexanoyl-[acp] => H2O + trans-Hex-2-enoyl-[acp] | mitochondrion | 4.2.1.- | OGAPODRAFT_94435 | -
EAR60ym | Hexanoyl-[acp] + NADP <=> H+ + NADPH + trans-Hex-2-enoyl-[acp] | mitochondrion | 1.3.1.93, 1.3.1.38 | OGAPODRAFT_15639 or OGAPODRAFT_17423 | -
3HAD80m | (3R)-3-Hydroxyoctanoyl-[acyl-carrier protein] => H2O + trans-Oct-2-enoyl-[acp] | mitochondrion | 4.2.1.- | OGAPODRAFT_94435 | -
EAR80ym | NADP + Octanoyl-ACP <=> H+ + NADPH + trans-Oct-2-enoyl-[acp] | mitochondrion | 1.3.1.93, 1.3.1.38 | OGAPODRAFT_15639 or OGAPODRAFT_17423 | -
3OAR100m | (3R)-3-Hydroxydecanoyl-[acyl-carrier protein] + NADP <=> 3-Oxodecanoyl-[acp] + H+ + NADPH | mitochondrion | 1.1.1.100 | OGAPODRAFT_17549 or OGAPODRAFT_103659 | -
3OAR120m | (R)-3-Hydroxydodecanoyl-[acp] + NADP <=> 3-Oxododecanoyl-[acp] + H+ + NADPH | mitochondrion | 1.1.1.100 | OGAPODRAFT_17549 or OGAPODRAFT_103659 | -
3OAR140m | (3R)-3-Hydroxytetradecanoyl-[acyl-carrier protein] + NADP <=> 3-Oxotetradecanoyl-[acp] + H+ + NADPH | mitochondrion | 1.1.1.100 | OGAPODRAFT_17549 or OGAPODRAFT_103659 | -
3OAR160m | (3R)-3-Hydroxypalmitoyl-[acyl-carrier protein] + NADP <=> 3-Oxohexadecanoyl-[acp] + H+ + NADPH | mitochondrion | 1.1.1.100 | OGAPODRAFT_17549 or OGAPODRAFT_103659 | -
3OAR180m | 3-Oxostearoyl-[acp] + H+ + NADPH <=> 3-Hydroxyoctadecanoyl-[acp] + NADP | mitochondrion | 1.1.1.100 | OGAPODRAFT_17549 or OGAPODRAFT_103659 | -
3HAD180m | 3-Hydroxyoctadecanoyl-[acp] => H2O + (2E)-Octadecenoyl-[acp] | mitochondrion | 4.2.1.- | OGAPODRAFT_94435 | -
EAR180xm | H+ + NADPH + (2E)-Octadecenoyl-[acp] <=> NADP + Octadecanoyl-ACP | mitochondrion | 1.3.1.93, 1.3.1.38 | OGAPODRAFT_15639 or OGAPODRAFT_17423 | -
3OAR40m | (3R)-3-Hydroxybutanoyl-[acyl-carrier protein] + NADP <=> Acetoacetyl-[acp] + H+ + NADPH | mitochondrion | 1.1.1.100 | OGAPODRAFT_17549 or OGAPODRAFT_103659 | -
3OAR60m | (R)-3-Hydroxyhexanoyl-[acp] + NADP <=> 3-Oxohexanoyl-[acp] + H+ + NADPH | mitochondrion | 1.1.1.100 | OGAPODRAFT_17549 or OGAPODRAFT_103659 | -
3OAR80m | (3R)-3-Hydroxyoctanoyl-[acyl-carrier protein] + NADP <=> 3-Oxooctanoyl-[acp] + H+ + NADPH | mitochondrion | 1.1.1.100 | OGAPODRAFT_17549 or OGAPODRAFT_103659 | -
3OAS100m | H+ + Malonyl-[acyl-carrier protein] + Octanoyl-ACP => 3-Oxodecanoyl-[acp] + acyl carrier protein + CO2 | mitochondrion | 2.3.1.179 | OGAPODRAFT_74431 | -
3OAS120m | Decanoyl-ACP + H+ + Malonyl-[acyl-carrier protein] => 3-Oxododecanoyl-[acp] + acyl carrier protein + CO2 | mitochondrion | 2.3.1.179 | OGAPODRAFT_74431 | -
3OAS140m | Dodecanoyl-ACP + H+ + Malonyl-[acyl-carrier protein] => 3-Oxotetradecanoyl-[acp] + acyl carrier protein + CO2 | mitochondrion | 2.3.1.179 | OGAPODRAFT_74431 | -
3OAS160m | H+ + Malonyl-[acyl-carrier protein] + Myristoyl-ACP => 3-Oxohexadecanoyl-[acp] + acyl carrier protein + CO2 | mitochondrion | 2.3.1.179 | OGAPODRAFT_74431 | -
3OAS60m | Butyryl-[acp] + H+ + Malonyl-[acyl-carrier protein] => 3-Oxohexanoyl-[acp] + acyl carrier protein + CO2 | mitochondrion | 2.3.1.179 | OGAPODRAFT_74431 | -
3OAS80m | H+ + Hexanoyl-[acp] + Malonyl-[acyl-carrier protein] => 3-Oxooctanoyl-[acp] + acyl carrier protein + CO2 | mitochondrion | 2.3.1.179 | OGAPODRAFT_74431 | -
ALKPv | Dihydroxyacetone phosphate + H2O => Dihydroxyacetone + Phosphate | vacuole | 3.1.3.1 | OGAPODRAFT_88971 | -
CYSSm | O-Acetyl-L-serine + Hydrogen sulfide => Acetate + L-Cysteine + H+ | mitochondrion | 2.5.1.47 | OGAPODRAFT_103496 | -
DOLPMT3 | Dolichyl phosphate D-mannose + (GlcNAc)2(Man)7(PP-Dol)1 => Dolichyl phosphate + H+ + (GlcNAc)2(Man)8(PP-Dol)1 | endoplasmic reticulum | 2.4.1.260 | OGAPODRAFT_102504 | -
DOLPMT4 | Dolichyl phosphate D-mannose + (GlcNAc)2(Man)8(PP-Dol)1 => Dolichyl phosphate + H+ + (GlcNAc)2(Man)9(PP-Dol)1 | endoplasmic reticulum | 2.4.1.- | OGAPODRAFT_75953 | -
FACOAL183 | ATP + CoA + (9Z,12Z,15Z)-Octadecatrienoic acid => AMP + (9Z,12Z,15Z)-Octadecatrienoyl-CoA + Diphosphate | cytosol | 6.2.1.3 | OGAPODRAFT_15190 or OGAPODRAFT_16723 | -
FTHFDHm | 10-Formyltetrahydrofolate + H2O + NADP => CO2 + H+ + NADPH + Tetrahydrofolate | mitochondrion | 1.5.1.6 | - | -
H6MTg | Dolichyl phosphate D-mannose + G00149 <=> Dolichyl phosphate + H+ + G00140 | Golgi apparatus | 2.4.1.- | OGAPODRAFT_75412 | -
KAS14m | Acetyl-ACP + H+ + Malonyl-[acyl-carrier protein] => acyl carrier protein + Acetoacetyl-[acp] + CO2 | mitochondrion | 2.3.1.179 | OGAPODRAFT_74431 | -
MICITDm | methylisocitrate <=> (Z)-But-2-ene-1,2,3-tricarboxylate + H2O | mitochondrion | 4.2.1.99 | - | -
NADDPm | H2O + NAD+ => AMP + 2 H+ + Nicotinamide D-ribonucleotide | mitochondrion | 3.6.1.9 | OGAPODRAFT_38221 | -
NADS2m | ATP + Deamino-NAD+ + L-Glutamine + H2O => AMP + L-Glutamate + H+ + NAD+ + Diphosphate | mitochondrion | 6.3.5.1 | - | -
NICRNSm | ATP + Nicotinate D-ribonucleoside => ADP + H+ + Nicotinate D-ribonucleotide | mitochondrion | 2.7.1.23 | OGAPODRAFT_45822 | -
NTP1er | ATP + H2O => ADP + H+ + Phosphate | endoplasmic reticulum | 3.6.3.- | OGAPODRAFT_17508 or OGAPODRAFT_90977 or OGAPODRAFT_81398 or OGAPODRAFT_15430 | -
NTP1g | ATP + H2O => ADP + H+ + Phosphate | Golgi apparatus | 3.6.3.8, 3.6.3.1 | OGAPODRAFT_17380 or OGAPODRAFT_17000 | -
NTP1m | ATP + H2O => ADP + H+ + Phosphate | mitochondrion | 7.2.2.10 | OGAPODRAFT_15495 or OGAPODRAFT_95456 | -